One subsystem of Model Exported from COBRA Toolbox (hongzhonglu/yeast_GEM_multi_omics_analysis), a genome-scale metabolic model of Saccharomyces cerevisiae S288C: 78 reactions.

1. laurate transport, ER membrane-lipid particle
   laurate (s_2832) ⇌ laurate (s_2841)  (cytoplasm)

2. myristate transport, ER membrane-lipid particle
   myristate (s_2835) ⇌ myristate (s_2844)  (cytoplasm)

3. lignoceric acid transport, ER membrane-lipid particle
   lignoceric acid (s_2869) ⇌ lignoceric acid (s_2873)  (cytoplasm)

4. cerotic acid transport, ER membrane-lipid particle
   cerotic acid (s_2870) ⇌ cerotic acid (s_2875)  (cytoplasm)

5. TAG (1-16:0, 2-16:1, 3-16:0) transport, ER membrane-lipid particle
   triglyceride (1-16:0, 2-16:1, 3-16:0) (s_3011) ⇌ triglyceride (1-16:0, 2-16:1, 3-16:0) (s_3044)  (cytoplasm)

6. TAG (1-16:0, 2-16:1, 3-16:1) transport, ER membrane-lipid particle
   triglyceride (1-16:0, 2-16:1, 3-16:1) (s_3019) ⇌ triglyceride (1-16:0, 2-16:1, 3-16:1) (s_3059)  (cytoplasm)

7. TAG (1-16:0, 2-16:1, 3-18:0) transport, ER membrane-lipid particle
   triglyceride (1-16:0, 2-16:1, 3-18:0) (s_3027) ⇌ triglyceride (1-16:0, 2-16:1, 3-18:0) (s_3067)  (cytoplasm)

8. TAG (1-16:0, 2-16:1, 3-18:1) transport, ER membrane-lipid particle
   triglyceride (1-16:0, 2-16:1, 3-18:1) (s_3035) ⇌ triglyceride (1-16:0, 2-16:1, 3-18:1) (s_3075)  (cytoplasm)

9. TAG (1-16:1, 2-16:1, 3-16:0) transport, ER membrane-lipid particle
   triglyceride (1-16:1, 2-16:1, 3-16:0) (s_3013) ⇌ triglyceride (1-16:1, 2-16:1, 3-16:0) (s_3048)  (cytoplasm)

10. TAG (1-16:1, 2-16:1, 3-16:1) transport, ER membrane-lipid particle
   triglyceride (1-16:1, 2-16:1, 3-16:1) (s_3021) ⇌ triglyceride (1-16:1, 2-16:1, 3-16:1) (s_3061)  (cytoplasm)

11. TAG (1-16:1, 2-16:1, 3-18:0) transport, ER membrane-lipid particle
   triglyceride (1-16:1, 2-16:1, 3-18:0) (s_3029) ⇌ triglyceride (1-16:1, 2-16:1, 3-18:0) (s_3069)  (cytoplasm)

12. TAG (1-16:1, 2-16:1, 3-18:1) transport, ER membrane-lipid particle
   triglyceride (1-16:1, 2-16:1, 3-18:1) (s_3037) ⇌ triglyceride (1-16:1, 2-16:1, 3-18:1) (s_3077)  (cytoplasm)

13. TAG (1-18:0, 2-16:1, 3-16:0) transport, ER membrane-lipid particle
   triglyceride (1-18:0, 2-16:1, 3-16:0) (s_3015) ⇌ triglyceride (1-18:0, 2-16:1, 3-16:0) (s_3052)  (cytoplasm)

14. TAG (1-18:0, 2-16:1, 3-16:1) transport, ER membrane-lipid particle
   triglyceride (1-18:0, 2-16:1, 3-16:1) (s_3023) ⇌ triglyceride (1-18:0, 2-16:1, 3-16:1) (s_3063)  (cytoplasm)

15. TAG (1-18:0, 2-16:1, 3-18:0) transport, ER membrane-lipid particle
   triglyceride (1-18:0, 2-16:1, 3-18:0) (s_3031) ⇌ triglyceride (1-18:0, 2-16:1, 3-18:0) (s_3071)  (cytoplasm)

16. TAG (1-18:0, 2-16:1, 3-18:1) transport, ER membrane-lipid particle
   triglyceride (1-18:0, 2-16:1, 3-18:1) (s_3039) ⇌ triglyceride (1-18:0, 2-16:1, 3-18:1) (s_3079)  (cytoplasm)

17. TAG (1-18:1, 2-16:1, 3-16:0) transport, ER membrane-lipid particle
   triglyceride (1-18:1, 2-16:1, 3-16:0) (s_3017) ⇌ triglyceride (1-18:1, 2-16:1, 3-16:0) (s_3056)  (cytoplasm)

18. TAG (1-18:1, 2-16:1, 3-16:1) transport, ER membrane-lipid particle
   triglyceride (1-18:1, 2-16:1, 3-16:1) (s_3025) ⇌ triglyceride (1-18:1, 2-16:1, 3-16:1) (s_3065)  (cytoplasm)

19. TAG (1-18:1, 2-16:1, 3-18:0) transport, ER membrane-lipid particle
   triglyceride (1-18:1, 2-16:1, 3-18:0) (s_3033) ⇌ triglyceride (1-18:1, 2-16:1, 3-18:0) (s_3073)  (cytoplasm)

20. TAG (1-18:1, 2-16:1, 3-18:1) transport, ER membrane-lipid particle
   triglyceride (1-18:1, 2-16:1, 3-18:1) (s_3041) ⇌ triglyceride (1-18:1, 2-16:1, 3-18:1) (s_3081)  (cytoplasm)

21. TAG (1-16:0, 2-18:1, 3-16:0) transport, ER membrane-lipid particle
   triglyceride (1-16:0, 2-18:1, 3-16:0) (s_3012) ⇌ triglyceride (1-16:0, 2-18:1, 3-16:0) (s_3046)  (cytoplasm)

22. TAG (1-16:0, 2-18:1, 3-16:1) transport, ER membrane-lipid particle
   triglyceride (1-16:0, 2-18:1, 3-16:1) (s_3020) ⇌ triglyceride (1-16:0, 2-18:1, 3-16:1) (s_3060)  (cytoplasm)

23. TAG (1-16:0, 2-18:1, 3-18:0) transport, ER membrane-lipid particle
   triglyceride (1-16:0, 2-18:1, 3-18:0) (s_3028) ⇌ triglyceride (1-16:0, 2-18:1, 3-18:0) (s_3068)  (cytoplasm)

24. TAG (1-16:0, 2-18:1, 3-18:1) transport, ER membrane-lipid particle
   triglyceride (1-16:0, 2-18:1, 3-18:1) (s_3036) ⇌ triglyceride (1-16:0, 2-18:1, 3-18:1) (s_3076)  (cytoplasm)

25. TAG (1-16:1, 2-18:1, 3-16:0) transport, ER membrane-lipid particle
   triglyceride (1-16:1, 2-18:1, 3-16:0) (s_3014) ⇌ triglyceride (1-16:1, 2-18:1, 3-16:0) (s_3050)  (cytoplasm)

26. TAG (1-16:1, 2-18:1, 3-16:1) transport, ER membrane-lipid particle
   triglyceride (1-16:1, 2-18:1, 3-16:1) (s_3022) ⇌ triglyceride (1-16:1, 2-18:1, 3-16:1) (s_3062)  (cytoplasm)

27. TAG (1-16:1, 2-18:1, 3-18:0) transport, ER membrane-lipid particle
   triglyceride (1-16:1, 2-18:1, 3-18:0) (s_3030) ⇌ triglyceride (1-16:1, 2-18:1, 3-18:0) (s_3070)  (cytoplasm)

28. TAG (1-16:1, 2-18:1, 3-18:1) transport, ER membrane-lipid particle
   triglyceride (1-16:1, 2-18:1, 3-18:1) (s_3038) ⇌ triglyceride (1-16:1, 2-18:1, 3-18:1) (s_3078)  (cytoplasm)

29. TAG (1-18:0, 2-18:1, 3-16:0) transport, ER membrane-lipid particle
   triglyceride (1-18:0, 2-18:1, 3-16:0) (s_3016) ⇌ triglyceride (1-18:0, 2-18:1, 3-16:0) (s_3054)  (cytoplasm)

30. TAG (1-18:0, 2-18:1, 3-16:1) transport, ER membrane-lipid particle
   triglyceride (1-18:0, 2-18:1, 3-16:1) (s_3024) ⇌ triglyceride (1-18:0, 2-18:1, 3-16:1) (s_3064)  (cytoplasm)

31. TAG (1-18:0, 2-18:1, 3-18:0) transport, ER membrane-lipid particle
   triglyceride (1-18:0, 2-18:1, 3-18:0) (s_3032) ⇌ triglyceride (1-18:0, 2-18:1, 3-18:0) (s_3072)  (cytoplasm)

32. TAG (1-18:0, 2-18:1, 3-18:1) transport, ER membrane-lipid particle
   triglyceride (1-18:0, 2-18:1, 3-18:1) (s_3040) ⇌ triglyceride (1-18:0, 2-18:1, 3-18:1) (s_3080)  (cytoplasm)

33. TAG (1-18:1, 2-18:1, 3-16:0) transport, ER membrane-lipid particle
   triglyceride (1-18:1, 2-18:1, 3-16:0) (s_3018) ⇌ triglyceride (1-18:1, 2-18:1, 3-16:0) (s_3058)  (cytoplasm)

34. TAG (1-18:1, 2-18:1, 3-16:1) transport, ER membrane-lipid particle
   triglyceride (1-18:1, 2-18:1, 3-16:1) (s_3026) ⇌ triglyceride (1-18:1, 2-18:1, 3-16:1) (s_3066)  (cytoplasm)

35. TAG (1-18:1, 2-18:1, 3-18:0) transport, ER membrane-lipid particle
   triglyceride (1-18:1, 2-18:1, 3-18:0) (s_3034) ⇌ triglyceride (1-18:1, 2-18:1, 3-18:0) (s_3074)  (cytoplasm)

36. TAG (1-18:1, 2-18:1, 3-18:1) transport, ER membrane-lipid particle
   triglyceride (1-18:1, 2-18:1, 3-18:1) (s_3042) ⇌ triglyceride (1-18:1, 2-18:1, 3-18:1) (s_3082)  (cytoplasm)

37. episterol transport, ER membrane-lipid particle
   episterol (s_3432) ⇌ episterol (s_3660)  (cytoplasm)

38. fecosterol transport, ER membrane-lipid particle
   fecosterol (s_3435) ⇌ fecosterol (s_0703)  (cytoplasm)

39. lanosterol transport, ER membrane-lipid particle
   lanosterol (s_3438) ⇌ lanosterol (s_3665)  (cytoplasm)

40. zymosterol transport, ER membrane-lipid particle
   zymosterol (s_3444) ⇌ zymosterol (s_1572)  (cytoplasm)

41. ergosteryl palmitoleate transport, ER membrane-lipid particle
   ergosteryl palmitoleate (s_3443) ⇌ ergosteryl palmitoleate (s_3656)  (cytoplasm)

42. ergosteryl oleate transport, ER membrane-lipid particle
   ergosteryl oleate (s_3442) ⇌ ergosteryl oleate (s_3658)  (cytoplasm)

43. episteryl palmitoleate transport, ER membrane-lipid particle
   episteryl palmitoleate (s_3434) ⇌ episteryl palmitoleate (s_3659)  (cytoplasm)

44. episteryl oleate transport, ER membrane-lipid particle
   episteryl oleate (s_3433) ⇌ episteryl oleate (s_3661)  (cytoplasm)

45. fecosteryl palmitoleate transport, ER membrane-lipid particle
   fecosteryl palmitoleate (s_3437) ⇌ fecosteryl palmitoleate (s_3662)  (cytoplasm)

46. fecosteryl oleate transport, ER membrane-lipid particle
   fecosteryl oleate (s_3436) ⇌ fecosteryl oleate (s_3663)  (cytoplasm)

47. lanosteryl palmitoleate transport, ER membrane-lipid particle
   lanosteryl palmitoleate (s_3440) ⇌ lanosteryl palmitoleate (s_3664)  (cytoplasm)

48. lanosteryl oleate transport, ER membrane-lipid particle
   lanosteryl oleate (s_3439) ⇌ lanosteryl oleate (s_3666)  (cytoplasm)

49. zymosteryl palmitoleate transport, ER membrane-lipid particle
   zymosteryl palmitoleate (s_3446) ⇌ zymosteryl palmitoleate (s_3667)  (cytoplasm)

50. zymosteryl oleate transport, ER membrane-lipid particle
   zymosteryl oleate (s_3445) ⇌ zymosteryl oleate (s_3668)  (cytoplasm)

51. phosphatidylcholine (1-16:0, 2-16:1) transport, ER membrane-lipid particle
   phosphatidylcholine (1-16:0, 2-16:1) (s_3207) ⇌ phosphatidylcholine (1-16:0, 2-16:1) (s_3693)  (cytoplasm)

52. phosphatidylcholine (1-16:1, 2-16:1) transport, ER membrane-lipid particle
   phosphatidylcholine (1-16:1, 2-16:1) (s_3208) ⇌ phosphatidylcholine (1-16:1, 2-16:1) (s_3695)  (cytoplasm)

53. phosphatidylcholine (1-18:0, 2-16:1) transport, ER membrane-lipid particle
   phosphatidylcholine (1-18:0, 2-16:1) (s_3209) ⇌ phosphatidylcholine (1-18:0, 2-16:1) (s_3697)  (cytoplasm)

54. phosphatidylcholine (1-18:1, 2-16:1) transport, ER membrane-lipid particle
   phosphatidylcholine (1-18:1, 2-16:1) (s_3210) ⇌ phosphatidylcholine (1-18:1, 2-16:1) (s_3699)  (cytoplasm)

55. phosphatidylcholine (1-16:0, 2-18:1) transport, ER membrane-lipid particle
   phosphatidylcholine (1-16:0, 2-18:1) (s_3211) ⇌ phosphatidylcholine (1-16:0, 2-18:1) (s_3701)  (cytoplasm)

56. phosphatidylcholine (1-16:1, 2-18:1) transport, ER membrane-lipid particle
   phosphatidylcholine (1-16:1, 2-18:1) (s_3212) ⇌ phosphatidylcholine (1-16:1, 2-18:1) (s_3702)  (cytoplasm)

57. phosphatidylcholine (1-18:0, 2-18:1) transport, ER membrane-lipid particle
   phosphatidylcholine (1-18:0, 2-18:1) (s_3213) ⇌ phosphatidylcholine (1-18:0, 2-18:1) (s_3703)  (cytoplasm)

58. phosphatidylcholine (1-18:1, 2-18:1) transport, ER membrane-lipid particle
   phosphatidylcholine (1-18:1, 2-18:1) (s_3214) ⇌ phosphatidylcholine (1-18:1, 2-18:1) (s_3704)  (cytoplasm)

59. phosphatidylethanolamine (1-16:0, 2-16:1) transport, ER membrane-lipid particle
   phosphatidylethanolamine (1-16:0, 2-16:1) (s_3181) ⇌ phosphatidylethanolamine (1-16:0, 2-16:1) (s_3705)  (cytoplasm)

60. phosphatidylethanolamine (1-16:1, 2-16:1) transport, ER membrane-lipid particle
   phosphatidylethanolamine (1-16:1, 2-16:1) (s_3185) ⇌ phosphatidylethanolamine (1-16:1, 2-16:1) (s_3706)  (cytoplasm)

61. phosphatidylethanolamine (1-18:0, 2-16:1) transport, ER membrane-lipid particle
   phosphatidylethanolamine (1-18:0, 2-16:1) (s_3187) ⇌ phosphatidylethanolamine (1-18:0, 2-16:1) (s_3707)  (cytoplasm)

62. phosphatidylethanolamine (1-18:1, 2-16:1) transport, ER membrane-lipid particle
   phosphatidylethanolamine (1-18:1, 2-16:1) (s_3189) ⇌ phosphatidylethanolamine (1-18:1, 2-16:1) (s_3708)  (cytoplasm)

63. phosphatidylethanolamine (1-16:0, 2-18:1) transport, ER membrane-lipid particle
   phosphatidylethanolamine (1-16:0, 2-18:1) (s_3191) ⇌ phosphatidylethanolamine (1-16:0, 2-18:1) (s_3686)  (cytoplasm)

64. phosphatidylethanolamine (1-16:1, 2-18:1) transport, ER membrane-lipid particle
   phosphatidylethanolamine (1-16:1, 2-18:1) (s_3193) ⇌ phosphatidylethanolamine (1-16:1, 2-18:1) (s_3688)  (cytoplasm)

65. phosphatidylethanolamine (1-18:0, 2-18:1) transport, ER membrane-lipid particle
   phosphatidylethanolamine (1-18:0, 2-18:1) (s_3195) ⇌ phosphatidylethanolamine (1-18:0, 2-18:1) (s_3690)  (cytoplasm)

66. phosphatidylethanolamine (1-18:1, 2-18:1) transport, ER membrane-lipid particle
   phosphatidylethanolamine (1-18:1, 2-18:1) (s_3197) ⇌ phosphatidylethanolamine (1-18:1, 2-18:1) (s_3692)  (cytoplasm)

67. 1-acylglycerophosphocholine (16:0) transport, ER membrane-lipid particle
   1-acylglycerophosphocholine (16:0) (s_3428) ⇌ 1-acylglycerophosphocholine (16:0) (s_3694)  (cytoplasm)

68. 1-acylglycerophosphocholine (16:1) transport, ER membrane-lipid particle
   1-acylglycerophosphocholine (16:1) (s_3429) ⇌ 1-acylglycerophosphocholine (16:1) (s_3696)  (cytoplasm)

69. 1-acylglycerophosphocholine (18:0) transport, ER membrane-lipid particle
   1-acylglycerophosphocholine (18:0) (s_3430) ⇌ 1-acylglycerophosphocholine (18:0) (s_3698)  (cytoplasm)

70. 1-acylglycerophosphocholine (18:1) transport, ER membrane-lipid particle
   1-acylglycerophosphocholine (18:1) (s_3431) ⇌ 1-acylglycerophosphocholine (18:1) (s_3700)  (cytoplasm)

71. 1-acylglycerophosphoethanolamine (16:0) transport, ER membrane-lipid particle
   1-acylglycerophosphoethanolamine (16:0) (s_3424) ⇌ 1-acylglycerophosphoethanolamine (16:0) (s_3685)  (cytoplasm)

72. 1-acylglycerophosphoethanolamine (16:1) transport, ER membrane-lipid particle
   1-acylglycerophosphoethanolamine (16:1) (s_3425) ⇌ 1-acylglycerophosphoethanolamine (16:1) (s_3687)  (cytoplasm)

73. 1-acylglycerophosphoethanolamine (18:0) transport, ER membrane-lipid particle
   1-acylglycerophosphoethanolamine (18:0) (s_3426) ⇌ 1-acylglycerophosphoethanolamine (18:0) (s_3689)  (cytoplasm)

74. 1-acylglycerophosphoethanolamine (18:1) transport, ER membrane-lipid particle
   1-acylglycerophosphoethanolamine (18:1) (s_3427) ⇌ 1-acylglycerophosphoethanolamine (18:1) (s_3691)  (cytoplasm)

75. phosphatidate (1-16:0, 2-18:1) transport, lipid particle-ER membrane
   phosphatidate (1-16:0, 2-18:1) (s_2962) ⇌ phosphatidate (1-16:0, 2-18:1) (s_2955)  (cytoplasm)

76. phosphatidate (1-16:1, 2-18:1) transport, lipid particle-ER membrane
   phosphatidate (1-16:1, 2-18:1) (s_2963) ⇌ phosphatidate (1-16:1, 2-18:1) (s_2957)  (cytoplasm)

77. phosphatidate (1-18:0, 2-18:1) transport, lipid particle-ER membrane
   phosphatidate (1-18:0, 2-18:1) (s_2964) ⇌ phosphatidate (1-18:0, 2-18:1) (s_2959)  (cytoplasm)

78. phosphatidate (1-18:1, 2-18:1) transport, lipid particle-ER membrane
   phosphatidate (1-18:1, 2-18:1) (s_2965) ⇌ phosphatidate (1-18:1, 2-18:1) (s_2961)  (cytoplasm)

Subsystem: Transport [erm, lp]